Path2Models BMID000000141681: Sulfur metabolism
Organism: Thermoanaerobacterium xylanolyticum (strain ATCC 49914 / DSM 7097 / LX-11)
3 reactions and 3 genes.
The model assigns no subsystems; reactions are grouped by the KEGG pathway of their KEGG reaction, so a group may be only a fragment of its pathway. Arrows are two-way because the pipeline did not curate directions.

1. O3-acetyl-L-serine:hydrogen-sulfide 2-amino-2-carboxyethyltransferase, EC 2.5.1.47, 2.5.1.49, 2.5.1.65, 4.2.99.8
   acetate + L-cysteine zwitterion <-> O-acetyl-L-serine zwitterion + hydrogen sulfide  (intracellular)
   Genes: Thexy_0591

2. acetyl-CoA:L-serine O-acetyltransferase, EC 2.3.1.30
   CoA + O-acetyl-L-serine zwitterion <-> acetyl-CoA(4-) + L-serine  (intracellular)
   Genes: Thexy_0312

3. Succinyl-CoA:L-homoserine O-succinyltransferase, EC 2.3.1.46
   CoA + O-succinyl-L-homoserinate(1-) <-> L-homoserine zwitterion + succinyl-CoA(5-)  (intracellular)
   Genes: Thexy_0588

Genes: Thexy_0591, Thexy_0312, Thexy_0588